One subsystem of AGORA2 Enterococcus faecium HM1072, a genome-scale metabolic model of Enterococcus faecium HM1072, version 2.01: 10 reactions and 11 genes.

reaction | equation | compartment | EC | gene rule | PMID
6-phospho-beta-galactosidase | H2O + Lactose 6-phosphate ⇌ 6-Phospho-D-galactose + D-glucose | cytosol | 3.2.1.85 | - | -
6-phospho-beta-galactosidase | H2O + Lactose 6-phosphate ⇌ 6-Phospho-D-galactose + beta D-glucose | cytosol | 3.2.1.85 | SSM_RS04190 | -
galactose-6-phosphate isomerase | 6-Phospho-D-galactose ⇌ D-Tagatose 6-phosphate | cytosol | 5.3.1.26 | - | -
b-galactosidase | H2O + Lactose → D-Galactose + D-glucose | cytosol | 3.2.1.23 | SSM_RS16480 or SSM_RS16475 | -
Galactokinase | ATP + D-Galactose → ADP + D-galactopyranose 1-phosphate + H+ | cytosol | 2.7.1.6 | SSM_RS13255 | -
Galactose-1-Phosphate Uridylyltransferase | D-galactopyranose 1-phosphate + H+ + UTP ⇌ Diphosphate + UDP-D-galactose(2-) | cytosol | 2.7.7.10, 2.7.7.64 | SSM_RS17150 | -
UDPglucose 4-Epimerase | UDPglucose ⇌ UDP-D-galactose(2-) | cytosol | 5.1.3.2 | SSM_RS17155 or SSM_RS10760 | -
UDPglucose-Hexose-1-Phosphate Uridylyltransferase | D-galactopyranose 1-phosphate + UDPglucose ⇌ D-Glucose 1-phosphate + UDP-D-galactose(2-) | cytosol | 2.7.7.12 | - | -
UTP-Glucose-1-Phosphate Uridylyltransferase | D-Glucose 1-phosphate + H+ + UTP ⇌ Diphosphate + UDPglucose | cytosol | 2.7.7.9 | SSM_RS11630 or SSM_RS07710 | -
Tagatose-bisphosphate aldolase | D-Tagatose 1,6-biphosphate ⇌ Dihydroxyacetone phosphate + Glyceraldehyde 3-phosphate | cytosol | 4.1.2.40 | SSM_RS05355 or SSM_RS16960 | -

Subsystem: Galactose metabolism